AGORA2 Enterococcus faecium 7330446 2: Exchange/demand reaction
Organism: Enterococcus faecium 7330446 2
163 reactions and 114 genes.

- ATP + H2O => ADP + H+ + phosphate in the cytosol. Demand for ATP, Cytosolic, no gene assigned.
- => DNA replication in the cytosol. DNA replication, encoded by SE7_RS07550 and SE7_RS07265 and SE7_RS04270 and SE7_RS12005 and SE7_RS07510 and unknown gene and SE7_RS12435 and unknown gene and SE7_RS11990 and (SE7_RS04765 or SE7_RS14515) and SE7_RS06785 and SE7_RS07515 and SE7_RS05320 and SE7_RS07440 and (SE7_RS11670 or SE7_RS12015) and SE7_RS07315 and SE7_RS11985 and SE7_RS07270 and SE7_RS05075 and SE7_RS13340 and (SE7_RS05070 or SE7_RS10235) and SE7_RS12000 and SE7_RS13365.
- => Protein biosynthesis in the cytosol. Protein biosynthesis, encoded by SE7_RS08045 and SE7_RS12690 and SE7_RS08445 and SE7_RS12295 and SE7_RS12190 and SE7_RS03905 and SE7_RS12335 and SE7_RS14980 and SE7_RS12960 and SE7_RS12225 and SE7_RS12215 and SE7_RS04100 and SE7_RS10505 and SE7_RS12250 and SE7_RS12345 and SE7_RS12375 and SE7_RS11980 and SE7_RS11910 and SE7_RS12285 and (SE7_RS12275 or SE7_RS12800) and SE7_RS12305 and SE7_RS12325 and SE7_RS12220 and SE7_RS08020 and SE7_RS12235 and SE7_RS14750 and SE7_RS04725 and SE7_RS12205 and SE7_RS06780 and SE7_RS13490 and SE7_RS12270 and SE7_RS03405 and unknown gene and SE7_RS13135 and SE7_RS12230 and SE7_RS12030 and SE7_RS08400 and SE7_RS14985 and SE7_RS13950 and SE7_RS08395 and SE7_RS12300 and SE7_RS12210 and (SE7_RS04580 or SE7_RS14940) and SE7_RS12260 and SE7_RS05085 and SE7_RS03900 and SE7_RS12290 and SE7_RS12245 and SE7_RS04280 and SE7_RS12020 and SE7_RS04385 and SE7_RS12010 and SE7_RS12280 and SE7_RS12185 and SE7_RS12330 and SE7_RS06615 and SE7_RS12265 and SE7_RS14990 and SE7_RS15625 and SE7_RS05080 and SE7_RS06610 and SE7_RS08210 and SE7_RS13500 and SE7_RS06605 and SE7_RS12255 and SE7_RS14755 and SE7_RS04410 and SE7_RS13250 and SE7_RS12240 and SE7_RS04705 and SE7_RS14540 and SE7_RS04110 and SE7_RS05090 and SE7_RS14480 and SE7_RS06345 and SE7_RS12955 and SE7_RS12555.
- => RNA transcription in the cytosol. RNA transcription, encoded by unknown gene and SE7_RS04775 and SE7_RS11975 and SE7_RS08025 and SE7_RS15160 and unknown gene and (SE7_RS03815 or SE7_RS11600) and SE7_RS15155 and SE7_RS12340 and SE7_RS03820 and SE7_RS07410 and SE7_RS07545 and SE7_RS12430.
Boundary reactions, cytosol, leaves the system: 2-(Hydroxymethyl)phenol; 4-Hydroxy-benzyl alcohol; 5-deoxyribose; Hydroquinone; Sodium; teichuronic acid (GlcA + GalNac, 45 repeating unit).
Boundary reactions, cytosol, both ways: 4,5-dihydroxy-2,3-pentanedione; Produced biomass; Peptidoglycan polymer (n-1 subunits).
Boundary reactions, extracellular space, both ways: 1,2-Diacyl-sn-glycerol (dioctadecanoyl, n-C18:0); 1,5-Diaminopentane; 2-Oxobutanoate; L-dopa; 4-Aminobutanoate; 4-Amino-5-hydroxymethyl-2-methylpyrimidine; 7-Aminoclonazepam; chenodeoxycholate; Acetate; Acetaldehyde; N-acetyl-D-glucosamine; (R)-Acetoin; Adenosine; Adenosylcobalamin; D-alanine; L-alanine; L-alanyl-L-aspartate; L-alanyl-L-glutamine; L-alanyl-L-glutamate; L-alanylglycine; L-alanyl-L-histidine; L-alanyl-L-leucine; L-alanyl-L-threonine; 7-Amino Nitrozepam; L-arabinose; Arabinotriose; Arbutin; L-arginine; Arsenobetaine; Biotin; calcium(2+); Cadmium; cellobiose; L-cysteinylglycine; Chloramphenicol; Choline; Cholate; Choline sulfate; Chloride; Carbon dioxide; Co2+; L-Carnitine; crotonobetaine; Cu2+; Clonazepam; Gemcitabine; 2,2-Difluorodeoxyuridine; glycochenodeoxycholate; 1,4-Dihydroxy-2-naphthoate; Dopamine; 2-deoxy-D-ribose; Ethanol; Fe2+; Fe3+; Ferrichrome; Folate; Formate; D-Fructose; D-Galactose; galactitol; D-Glucosamine; gamma-butyrobetaine; glycocholate; D-glucose; L-glutamine; L-glutamate; Glycine; Glycyl-L-asparagine; Glycyl-L-aspartate; glycine betaine; Glycerol; Gly-Cys; Glycyl-L-glutamine; Glycyl-L-glutamate; Glycylleucine; Glycyl-L-methionine; Glycylphenylalanine; Glycylproline; Glycyl-L-tyrosine; proton; Water; Hg2+; L-histidine; Hypoxanthine; L-isoleucine; potassium; Kestose (2 fru, 1 glc inulin-type fructo-oligosaccharide); Kestopentaose (4 fru, 1 glc inulin-type fructo-oligosaccharide); Kestotetraose (3 fru, 1 glc inulin-type fructo-oligosaccharide); D-lactate; L-lactate; Lactulose; Lactose; L-leucine; L-lysine; Maltose; Maltohexaose; maltotriose; D-Mannose; mannotriose (beta-1,4); D-Methionine; L-methionine; L-methionyl-L-alanine; L-methionine-R-sulfoxide; L-Methionine Sulfoxide; magnesium; Mn2+; D-Mannitol; Menaquinone 7; Menaquinone 8; Sodium; Nicotinate; Nitrosochloramphenicol; Ammonium; Nitrite; Nitrazepam, Benzalin, Neozepam; O2; Ornithine; Lead; Protoheme; hydrogenphosphate; (R)-Pantothenate; L-proline; Putrescine; Ubiquinone-8; D-ribose; Riboflavin; Salicin; D-glucitol; D-serine; L-serine; Siroheme; sulfate; Spermidine; Stachyose; Succinate; Sucrose; Taurine; taurocholate; taurochenodeoxycholate; Thiamin; L-threonine; Trehalose; L-tryptophan; Tyramine; L-tyrosine; uracil; L-valine; Xanthine; Zinc.

Genes: SE7_RS07550, SE7_RS07265, SE7_RS04270, SE7_RS12005, SE7_RS07510, SE7_RS12435, SE7_RS11990, SE7_RS04765, SE7_RS14515, SE7_RS06785, SE7_RS07515, SE7_RS05320, SE7_RS07440, SE7_RS11670, SE7_RS12015, SE7_RS07315, SE7_RS11985, SE7_RS07270, SE7_RS05075, SE7_RS13340, SE7_RS05070, SE7_RS10235, SE7_RS12000, SE7_RS13365, SE7_RS08045, SE7_RS12690, SE7_RS08445, SE7_RS12295, SE7_RS12190, SE7_RS03905, SE7_RS12335, SE7_RS14980, SE7_RS12960, SE7_RS12225, SE7_RS12215, SE7_RS04100, SE7_RS10505, SE7_RS12250, SE7_RS12345, SE7_RS12375, SE7_RS11980, SE7_RS11910, SE7_RS12285, SE7_RS12275, SE7_RS12800, SE7_RS12305, SE7_RS12325, SE7_RS12220, SE7_RS08020, SE7_RS12235, SE7_RS14750, SE7_RS04725, SE7_RS12205, SE7_RS06780, SE7_RS13490, SE7_RS12270, SE7_RS03405, SE7_RS13135, SE7_RS12230, SE7_RS12030, SE7_RS08400, SE7_RS14985, SE7_RS13950, SE7_RS08395, SE7_RS12300, SE7_RS12210, SE7_RS04580, SE7_RS14940, SE7_RS12260, SE7_RS05085, SE7_RS03900, SE7_RS12290, SE7_RS12245, SE7_RS04280, SE7_RS12020, SE7_RS04385, SE7_RS12010, SE7_RS12280, SE7_RS12185, SE7_RS12330, SE7_RS06615, SE7_RS12265, SE7_RS14990, SE7_RS15625, SE7_RS05080, SE7_RS06610, SE7_RS08210, SE7_RS13500, SE7_RS06605, SE7_RS12255, SE7_RS14755, SE7_RS04410, SE7_RS13250, SE7_RS12240, SE7_RS04705, SE7_RS14540, SE7_RS04110, SE7_RS05090, SE7_RS14480, SE7_RS06345, SE7_RS12955, SE7_RS12555, SE7_RS04775, SE7_RS11975, SE7_RS08025, SE7_RS15160, SE7_RS03815, SE7_RS11600, SE7_RS15155, SE7_RS12340, SE7_RS03820, SE7_RS07410, SE7_RS07545, SE7_RS12430